guanosine nucleotides degradation III in an organism or community that the file does not name
Subsystem of Cecum.out.p_ctg.gfa.seq.fa.len.circular.fa.120 (ParkinsonLab/ChickenGIT_modeling), a genome-scale metabolic model of an organism or community that the file does not name. It holds 11 reactions and 2 genes.

reaction | equation | compartment | EC | gene rule | PMID
rxn01138_c0: Adenosine:phosphate alpha-D-ribosyltransferase | Phosphate + Adenosine <=> Ribose 1-phosphate + Adenine | cytosol | 2.4.2.1 | Cecum_out_p_ctg_gfa_seq_fa_len_circular__963538_964224 | -
rxn01859_c0: Deoxyadenosine:orthophosphate ribosyltransferase | Phosphate + Deoxyadenosine <=> Adenine + deoxyribose-1-phosphate | cytosol | 2.4.2.1 | Cecum_out_p_ctg_gfa_seq_fa_len_circular__963538_964224 | -
rxn01446_c0: Deoxyguanosine:orthophosphate ribosyltransferase | Phosphate + Deoxyguanosine <=> deoxyribose-1-phosphate + Guanine | cytosol | 2.4.2.2, 2.4.2.4 | Cecum_out_p_ctg_gfa_seq_fa_len_circular__963538_964224 or Cecum_out_p_ctg_gfa_seq_fa_len_circular__965833_967020 | -
rxn01548_c0: guanosine:phosphate alpha-D-ribosyltransferase | Phosphate + Guanosine <=> Ribose 1-phosphate + Guanine | cytosol | 2.4.2.1 | Cecum_out_p_ctg_gfa_seq_fa_len_circular__963538_964224 | -
rxn01358_c0: inosine:phosphate alpha-D-ribosyltransferase | Phosphate + Inosine <=> Ribose 1-phosphate + HYXN | cytosol | 2.4.2.1 | Cecum_out_p_ctg_gfa_seq_fa_len_circular__963538_964224 | -
rxn01985_c0: Deoxyinosine:orthophosphate ribosyltransferase | Phosphate + Deoxyinosine <=> deoxyribose-1-phosphate + HYXN | cytosol | 2.4.2.2, 2.4.2.4 | Cecum_out_p_ctg_gfa_seq_fa_len_circular__963538_964224 or Cecum_out_p_ctg_gfa_seq_fa_len_circular__965833_967020 | -
rxn01799_c0: deoxyuridine:orthophosphate 2-deoxy-D-ribosyltransferase | Phosphate + Deoxyuridine <=> Uracil + deoxyribose-1-phosphate | cytosol | 2.4.2.2, 2.4.2.4 | Cecum_out_p_ctg_gfa_seq_fa_len_circular__963538_964224 or Cecum_out_p_ctg_gfa_seq_fa_len_circular__965833_967020 | -
rxn01684_c0: purine-nucleoside:phosphate ribosyltransferase | Phosphate + Nebularine <=> Ribose 1-phosphate + Purine | cytosol | 2.4.2.1 | Cecum_out_p_ctg_gfa_seq_fa_len_circular__963538_964224 | -
rxn01646_c0: N-Ribosylnicotinamide:orthophosphate ribosyltransferase | Phosphate + N-Ribosylnicotinamide => H+ + Ribose 1-phosphate + Nicotinamide | cytosol | 2.4.2.1 | Cecum_out_p_ctg_gfa_seq_fa_len_circular__963538_964224 | -
rxn01647_c0: Nicotinate D-ribonucleoside:orthophosphate ribosyltransferase | Phosphate + Nicotinate D-ribonucleoside => H+ + Ribose 1-phosphate + Niacin | cytosol | 2.4.2.1 | Cecum_out_p_ctg_gfa_seq_fa_len_circular__963538_964224 | -
rxn01649_c0: Xanthosine:orthophosphate ribosyltransferase | Phosphate + Xanthosine => Ribose 1-phosphate + XAN | cytosol | 2.4.2.1 | Cecum_out_p_ctg_gfa_seq_fa_len_circular__963538_964224 | -